1717.498 (emmamglass/Bacterial_Pathogens_GENRE_Database): Glycerolipid metabolism
Organism: Corynebacterium diphtheriae
9 reactions and 19 genes.
The model file names no subsystems; reactions are grouped by the subsystem or pathway that their identifiers have in BiGG, VMH, KEGG or MetaCyc, so a group may be only a fragment of its pathway.
Gene identifiers with a prefix, such as cuj:CUL131002_1848, appear to be sequence matches in KEGG and can belong to other species.

1. Triacylglycerol acylhydrolase, EC 3.1.1.3
   Triglyceride + H2O <=> 1,2-Diacyl-sn-glycerol + Fatty acid + H+  (cytosol)
   Genes: cuj:CUL131002_1848 or cgm:cgp_1676 or cdz:CD31A_0125

2. Acyl-Coa:1,2-Diacyl-Sn-Glycerol O-Acyltransferase, EC 2.3.1.20
   CoA + Triglyceride <=> Acyl-CoA + 1,2-Diacyl-sn-glycerol  (cytosol)
   Genes: cted:CTEST_01425 or caqu:CAQU_11905 or cdp:CD241_2083 or cmv:CMUST_11795 or goq:ACH46_01160

3. Diacylglycerol Acylhydrolase, EC 3.1.1.3, 3.1.1.79
   1,2-Diacyl-sn-glycerol + H2O <=> Carboxylic acid + Glyceride + H+  (cytosol)
   Genes: cuj:CUL131002_1848 or cgm:cgp_1676 or cdz:CD31A_0125

4. Monoacylglycerol Acylhydrolase, EC 3.1.1.23, 3.1.1.79
   H2O + Glyceride <=> Carboxylic acid + H+ + Glycerol  (cytosol)
   Genes: ddh:Desde_0378 or dch:SY84_03105

5. ATP:glycerol 3-phosphotransferase, EC 2.7.1.30
   ATP + Glycerol <=> ADP + H+ + Glycerol-3-phosphate  (cytosol)
   Genes: cdi:DIP2235

6. Sn-Glycerol-3-Phosphate Phosphohydrolase, EC 3.1.3.21
   Glycerol-3-phosphate + H2O => Glycerol + Phosphate  (cytosol)
   Genes: vpn:A21D_00453 or gom:D7316_01316 or cdd:CDCE8392_1080

7. Glycerol:Nad+ 2-Oxidoreductase, EC 1.1.1.6
   NAD + Glycerol <=> NADH + H+ + Glycerone  (cytosol)
   Genes: cds:CDC7B_1852

8. ATP:1,2-diacylglycerol 3-phosphotransferase, EC 2.7.1.107
   ATP + 1,2-Diacyl-sn-glycerol <=> ADP + H+ + 1,2-diacyl-sn-glycerol 3-phosphate  (cytosol)
   Genes: mgry:MSR1_35020 or bcn:Bcen_1660

9. Acyl-Coa:1-Acyl-Sn-Glycerol-3-Phosphate 2-O-Acyltransferase, EC 2.3.1.51
   CoA + 2 H+ + 1,2-diacyl-sn-glycerol 3-phosphate <=> 1-Acyl-sn-glycerol 3-phosphate + Acyl-CoA  (cytosol)
   Genes: cdi:DIP1618 or cap:CLDAP_24570